One subsystem of Path2Models BMID000000141898, a genome-scale metabolic model of Rickettsia slovaca str. D-CWPP: 1 reaction and 1 gene.
The model assigns no subsystems; reactions are grouped by the KEGG pathway of their KEGG reaction, so a group may be only a fragment of its pathway. Arrows are two-way because the pipeline did not curate directions.

1. L-tyrosine:2-oxoglutarate aminotransferase, EC 2.6.1.1, 2.6.1.5, 2.6.1.57, 2.6.1.9
   2-oxoglutarate + L-tyrosine zwitterion <=> 3-(4-hydroxyphenyl)pyruvate + L-glutamate  (intracellular)
   Genes: MC3_00710

Subsystem: Novobiocin biosynthesis